One subsystem of AGORA2 Bacteroidetes oral taxon 274 str F0058, a genome-scale metabolic model of Bacteroidetes oral taxon 274 str F0058, version 2.01: 9 reactions and 6 genes.

- Acetyl-CoA + Butanoyl-CoA <=> 3-Oxohexanoyl-CoA + CoA in the cytosol. acetyl-CoA C-acyltransferase (butanoyl-CoA) (r) (EC 2.3.1.16), encoded by HMPREF0156_RS04015 or HMPREF0156_RS04015.
- Acetyl-CoA + Hexanoyl-CoA (n-C6:0CoA) <=> 3-Oxooctanoyl-CoA + CoA in the cytosol. acetyl-CoA C-acyltransferase (hexanoyl-CoA) (r) (EC 2.3.1.16), encoded by HMPREF0156_RS04015.
- Acetyl-CoA + Octanoyl-CoA (n-C8:0CoA) <=> 3-Oxodecanoyl-CoA + CoA in the cytosol. acetyl-CoA C-acyltransferase (octanoyl-CoA) (r) (EC 2.3.1.16), encoded by HMPREF0156_RS04015.
- Acetyl-CoA + Decanoyl-CoA (n-C10:0CoA) <=> 3-Oxododecanoyl-CoA + CoA in the cytosol. acetyl-CoA C-acyltransferase (decanoyl-CoA) (r) (EC 2.3.1.16), encoded by HMPREF0156_RS04015.
- Acetyl-CoA + Dodecanoyl-CoA (n-C12:0CoA) <=> 3-Oxotetradecanoyl-CoA + CoA in the cytosol. acetyl-CoA C-acyltransferase (dodecanoyl-CoA) (r) (EC 2.3.1.16), encoded by HMPREF0156_RS04015.
- Acetyl-CoA + Tetradecanoyl-CoA (n-C14:0CoA) <=> 3-oxopalmitoyl-CoA(4-) + CoA in the cytosol. acetyl-CoA C-acyltransferase (tetradecanoyl-CoA) (r) (EC 2.3.1.16), encoded by HMPREF0156_RS04015.
- Acetyl-CoA + ATP + Bicarbonate => ADP + H+ + Malonyl-CoA + phosphate in the cytosol. Acetyl Coenzyme A Carboxylase (EC 6.4.1.2), no gene assigned.
- acyl carrier protein + Malonyl-CoA <=> CoA + Malonyl-[acyl-carrier protein] in the cytosol. Malonyl Coenzyme A-Acp Transacylase (EC 2.3.1.85), encoded by HMPREF0156_RS09565.
- acyl carrier protein + Acetyl-CoA <=> Acetyl-ACP + CoA in the cytosol. Acetyl Coenzyme A Acp Transacylase (EC 2.3.1.38), encoded by HMPREF0156_RS03255 and (HMPREF0156_RS06510 or HMPREF0156_RS06840 or HMPREF0156_RS02890).

Subsystem: Fatty acid oxidation